One subsystem of GCF_000154205.1_ASM15420v1_genomic (zimmmermann-kogadeeva-group/GEMsembler), a genome-scale metabolic model of an organism or community that the file does not name: 3 reactions and 8 genes.

1. Carbon-dioxide:ammonia ligase (ADP-forming,carbamate-phosphorylating), EC 6.3.4.16, 2.7.2.5
   CO2 + H2O + 2 ATP + NH3 => 3 H+ + 2 ADP + Phosphate + Carbamoylphosphate  (cytosol)
   Genes: NZ_DS362243.1_119758_122949 or NZ_DS362247.1_27878_31078

2. L-Citrulline:L-aspartate ligase (AMP-forming), EC 6.3.4.5
   ATP + L-Aspartate + Citrulline => 2 H+ + AMP + PPi + L-Argininosuccinate  (cytosol)
   Genes: NZ_DS362239.1_74925_76187 or NZ_DS362245.1_110771_110037 or NZ_DS362246.1_297137_296163 or NZ_DS362249.1_222494_223474 or NZ_DS362234.1_75778_76911

3. 2-(Nomega-L-arginino)succinate arginine-lyase (fumarate-forming), EC 4.3.2.1
   L-Argininosuccinate <=> L-Arginine + Fumarate  (cytosol)
   Genes: NZ_DS362234.1_85878_84748

Genes: NZ_DS362243.1_119758_122949, NZ_DS362247.1_27878_31078, NZ_DS362234.1_85878_84748, NZ_DS362239.1_74925_76187, NZ_DS362245.1_110771_110037, NZ_DS362246.1_297137_296163, NZ_DS362249.1_222494_223474, NZ_DS362234.1_75778_76911

Subsystem: urea cycle